Escherichia_8 (cgj-tang/MAMBO_MCMC_run): Purine metabolism
Organism: Escherichia coli O157:H7 str. EC4024
73 reactions and 69 genes.
The model file names no subsystems; reactions are grouped by the subsystem or pathway that their identifiers have in BiGG, VMH, KEGG or MetaCyc, so a group may be only a fragment of its pathway.

reaction | equation | compartment | EC | gene rule | PMID
ATP phosphohydrolase (protein-secreting) | H2O + ATP => ADP + Phosphate + H+ | cytosol_0 | 3.6.1.15, 3.6.1.3, 3.6.1.5 | fig|444454.5.peg.5871 | -
ATP:AMP phosphotransferase | ATP + AMP + H+ <=> 2 ADP | cytosol_0 | 2.7.4.3 | fig|444454.5.peg.5008 | -
AMP phosphoribohydrolase | H2O + AMP <=> ribose-5-phosphate + Adenine | cytosol_0 | 3.2.2.4 | fig|444454.5.peg.1556 | -
Adenine aminohydrolase | H2O + H+ + Adenine => NH3 + HYXN | cytosol_0 | 3.5.4.2 | fig|444454.5.peg.3693 | -
IMP diphosphate phospho D ribosyltransferase | PRPP + HYXN => PPi + H+ + IMP | cytosol_0 | 2.4.2.8 | fig|444454.5.peg.4592 | -
IMP:L-aspartate ligase (GDP-forming) | GTP + L-Aspartate + IMP => Phosphate + GDP + 2 H+ + Adenylosuccinate | cytosol_0 | 6.3.4.4 | fig|444454.5.peg.4237 | -
N6 1 2 dicarboxyethylAMP AMP lyase fumarate forming | Adenylosuccinate <=> AMP + Fumarate | cytosol_0 | 4.3.2.2 | (fig|444454.5.peg.6079) or (fig|444454.5.peg.6079) | -
1 5 Phosphoribosyl 5 amino 4 N succinocarboxamide imidazole AMP lyase | SAICAR <=> H+ + Fumarate + AICAR | cytosol_0 | 4.3.2.2 | (fig|444454.5.peg.6079) or (fig|444454.5.peg.6079) | -
10 Formyltetrahydrofolate 5 phosphoribosyl 5 amino 4 imidazolecarboxamide formyltransferase | 10-Formyltetrahydrofolate + AICAR <=> Tetrahydrofolate + FAICAR | cytosol_0 | 2.1.2.3 | (fig|444454.5.peg.4037) and (fig|444454.5.peg.4037) | -
10 Formyltetrahydrofolate 5 phosphoribosylglycinamide formyltransferase | 10-Formyltetrahydrofolate + GAR <=> H+ + Tetrahydrofolate + N-Formyl-GAR | cytosol_0 | 2.1.2.2 | (fig|444454.5.peg.2384) or (fig|444454.5.peg.2384) | -
5 Phosphoribosylformylglycinamide L glutamine amido ligase ADP forming | H2O + ATP + L-Glutamine + N-Formyl-GAR => ADP + Phosphate + L-Glutamate + H+ + 5'-Phosphoribosylformylglycinamidine | cytosol_0 | 6.3.5.3 | unknown gene and ((fig|444454.5.peg.2448) or (fig|444454.5.peg.919)) and ((fig|444454.5.peg.2448) or (fig|444454.5.peg.919)) | -
2 Formamido N1 5 phosphoribosylacetamidine cyclo ligase ADP forming | ATP + 5'-Phosphoribosylformylglycinamidine <=> ADP + Phosphate + H+ + AIR | cytosol_0 | 6.3.3.1 | (fig|444454.5.peg.2383) or (fig|444454.5.peg.2383) | -
IMP 1,2-hydrolase (decyclizing) | H2O + IMP <=> FAICAR | cytosol_0 | 2.1.2.3, 3.5.4.10 | (fig|444454.5.peg.4037) and (fig|444454.5.peg.4037) | -
Inosine 5'-monophosphate phosphohydrolase | H2O + IMP => Phosphate + Inosine | cytosol_0 | 3.1.3.5, 3.1.3.99 | fig|444454.5.peg.5014 | -
inosine phosphate alpha D ribosyltransferase | Phosphate + Inosine <=> HYXN + Ribose 1-phosphate | cytosol_0 | 2.4.2.1, 2.4.2.15 | fig|444454.5.peg.4443 | -
hypoxanthine NAD oxidoreductase | H2O + NAD + HYXN <=> NADH + H+ + XAN | cytosol_0 | 1.17.1.4 | (fig|444454.5.peg.4777) or (fig|444454.5.peg.2782) or (fig|444454.5.peg.2783) or (fig|444454.5.peg.2784) | -
xanthine:NAD+ oxidoreductase | H2O + NAD + XAN => NADH + H+ + Urate | cytosol_0 | 1.1.1.204, 1.17.1.4 | (fig|444454.5.peg.4777) or ((fig|444454.5.peg.2782) and (fig|444454.5.peg.2783) and (fig|444454.5.peg.2784)) | -
XMP:pyrophosphate phosphoribosyltransferase | PRPP + XAN => PPi + H+ + XMP | cytosol_0 | 2.4.2.22, 2.4.2.8 | (fig|444454.5.peg.4592) or (fig|444454.5.peg.4731) | -
Xanthosine 5'-phosphate phosphohydrolase | H2O + XMP => Phosphate + Xanthosine | cytosol_0 | 3.1.3.5 | fig|444454.5.peg.5014 | -
Xanthosine:orthophosphate ribosyltransferase | Phosphate + Xanthosine <=> XAN + Ribose 1-phosphate | cytosol_0 | 2.4.2.-, 2.4.2.1 | fig|444454.5.peg.4443 | -
guanosine phosphate alpha D ribosyltransferase | Phosphate + Guanosine <=> Guanine + Ribose 1-phosphate | cytosol_0 | 2.4.2.1, 2.4.2.15 | fig|444454.5.peg.4443 | -
GMP diphosphate 5 phospho alpha D ribosyltransferase | PRPP + Guanine => PPi + H+ + GMP | cytosol_0 | 2.4.2.22, 2.4.2.7, 2.4.2.8 | (fig|444454.5.peg.4592) or (fig|444454.5.peg.4731) | -
inosine 5 phosphate NADP oxidoreductase aminating | NADPH + 2 H+ + GMP => NADP + NH3 + IMP | cytosol_0 | 1.6.6.8, 1.7.1.7 | fig|444454.5.peg.4571 | -
IMP:NAD+ oxidoreductase | H2O + NAD + IMP <=> NADH + H+ + XMP | cytosol_0 | 1.1.1.205 | fig|444454.5.peg.2392 | -
ATP:inosine 5'-phosphotransferase | ATP + Inosine <=> ADP + H+ + IMP | cytosol_0 | 2.7.1.73 | (fig|444454.5.peg.98) or (fig|444454.5.peg.5011) | -
Guanosine 5'-monophosphate phosphohydrolase | H2O + GMP => Phosphate + Guanosine | cytosol_0 | 3.1.3.5 | fig|444454.5.peg.5014 | -
ATP guanosine 5 phosphotransferase | ATP + Guanosine <=> ADP + H+ + GMP | cytosol_0 | 2.7.1.73 | (fig|444454.5.peg.5011) or (fig|444454.5.peg.98) | -
Guanosine 3',5'-cyclic phosphate 5'-nucleotidohydrolase | H2O + cGMP <=> H+ + GMP | cytosol_0 | 3.1.4.17, 3.1.4.35 | fig|444454.5.peg.2968 | -
ATP GMP phosphotransferase | ATP + H+ + GMP <=> ADP + GDP | cytosol_0 | 2.7.4.8 | (fig|444454.5.peg.3626) or (fig|444454.5.peg.3626) | -
Deoxyguanosine:orthophosphate ribosyltransferase | Phosphate + Deoxyguanosine <=> Guanine + deoxyribose-1-phosphate | cytosol_0 | 2.4.2.1, 2.4.2.4 | fig|444454.5.peg.4443 | -
Guanine aminohydrolase | H2O + H+ + Guanine => NH3 + XAN | cytosol_0 | 3.5.4.3 | (fig|444454.5.peg.2799) or (fig|444454.5.peg.5610) | -
Deoxyadenosine:orthophosphate ribosyltransferase | Phosphate + Deoxyadenosine <=> Adenine + deoxyribose-1-phosphate | cytosol_0 | 2.4.2.1 | fig|444454.5.peg.4443 | -
AMP diphosphate phospho D ribosyltransferase | PRPP + Adenine => PPi + AMP + H+ | cytosol_0 | 2.4.2.7, 2.4.2.8 | (fig|444454.5.peg.5002) or (fig|444454.5.peg.902) | -
Adenosine phosphate alpha D ribosyltransferase | Phosphate + Adenosine <=> Adenine + Ribose 1-phosphate | cytosol_0 | 2.4.2.1 | fig|444454.5.peg.4443 | -
Deoxyinosine:orthophosphate ribosyltransferase | Phosphate + Deoxyinosine <=> HYXN + deoxyribose-1-phosphate | cytosol_0 | 2.4.2.1, 2.4.2.4 | fig|444454.5.peg.4443 | -
2'-Deoxyguanosine 5'-monophosphate phosphohydrolase | H2O + dGMP => Phosphate + Deoxyguanosine | cytosol_0 | 3.1.3.5 | fig|444454.5.peg.5014 | -
2 Deoxyguanosine 5 triphosphate oxydized thioredoxin 2 oxidoreductase | GTP + trdrd => H2O + dGTP + trdox | cytosol_0 | 1.17.4.2 | fig|444454.5.peg.4307 | -
ATP dGDP phosphotransferase | ATP + dGDP <=> ADP + dGTP | cytosol_0 | 2.7.4.6 | fig|444454.5.peg.2402 | -
5 phosphoribosylamine diphosphate phospho alpha D ribosyltransferase glutamate amidating | H2O + L-Glutamine + PRPP => PPi + L-Glutamate + H+ + 5-Phosphoribosylamine | cytosol_0 | 2.4.2.14 | ((fig|444454.5.peg.896) or (fig|444454.5.peg.2128)) or (fig|444454.5.peg.228) | -
5-Phospho-D-ribosylamine:glycine ligase (ADP-forming) | ATP + Glycine + 5-Phosphoribosylamine => ADP + Phosphate + H+ + GAR | cytosol_0 | 6.3.4.13 | fig|444454.5.peg.4036 | -
ATP GDP phosphotransferase | ATP + GDP <=> ADP + GTP | cytosol_0 | 2.7.4.6 | fig|444454.5.peg.2402 | -
Adenosine 5'-monophosphate phosphohydrolase | H2O + AMP => Phosphate + Adenosine | cytosol_0 | 3.1.3.5 | fig|444454.5.peg.5014 | -
ATP:adenosine 5'-phosphotransferase | ATP + Adenosine <=> ADP + AMP + H+ | cytosol_0 | 2.7.1.20, 2.7.1.74 | fig|444454.5.peg.4570 | -
Adenosine aminohydrolase | H2O + H+ + Adenosine => NH3 + Inosine | cytosol_0 | 3.5.4.4 | fig|444454.5.peg.5610 | -
P1 P4 bis5 adenosyl tetraphosphate nucleotidebisphosphohydrolase | H2O + AppppA => 2 ADP | cytosol_0 | 3.6.1.41 | fig|444454.5.peg.4517 | -
ATP:(d)GMP phosphotransferase | ATP + H+ + dGMP <=> ADP + dGDP | cytosol_0 | 2.7.4.12, 2.7.4.8 | (fig|444454.5.peg.3626) or (fig|444454.5.peg.3626) | -
1 5 Phosphoribosyl 5 amino 4 carboxyimidazole L aspartate ligase ADP forming | ATP + L-Aspartate + 5'-Phosphoribosyl-4-carboxy-5-aminoimidazole => ADP + Phosphate + H+ + SAICAR | cytosol_0 | 6.3.2.6 | ((fig|444454.5.peg.531) or (fig|444454.5.peg.2358)) or (fig|444454.5.peg.2383) | -
ATP IDP phosphotransferase | ATP + IDP <=> ADP + ITP | cytosol_0 | 2.7.4.6 | fig|444454.5.peg.2402 | -
ADPribose ribophosphohydrolase | H2O + ADPribose => AMP + 2 H+ + ribose-5-phosphate | cytosol_0 | 3.6.1.-, 3.6.1.13, 3.6.1.21 | fig|444454.5.peg.2970 | -
2 Deoxyadenosine 5 diphosphate oxidized thioredoxin 2 oxidoreductase | ADP + trdrd => H2O + dADP + trdox | cytosol_0 | 1.17.4.1 | (fig|444454.5.peg.2044) or ((fig|444454.5.peg.2567) and (fig|444454.5.peg.2566) and (fig|444454.5.peg.2565)) or (fig|444454.5.peg.2043) | -
ATP dAMP phosphotransferase | ATP + H+ + dAMP <=> ADP + dADP | cytosol_0 | 2.7.4.11, 2.7.4.3 | fig|444454.5.peg.5008 | -
ATP dADP phosphotransferase | ATP + dADP <=> ADP + dATP | cytosol_0 | 2.7.4.6 | fig|444454.5.peg.2402 | -
ATP:sulfate adenylyltransferase | ATP + Sulfate <=> PPi + APS | cytosol_0 | 2.7.7.4 | (fig|444454.5.peg.2644) or (fig|444454.5.peg.2643) | -
ATP:adenylylsulfate 3'-phosphotransferase | ATP + APS <=> ADP + 3-phosphoadenylylsulfate + H+ | cytosol_0 | 2.7.1.25 | fig|444454.5.peg.2642 | -
ATP GTP 3 diphosphotransferase | ATP + GTP <=> AMP + 2 H+ + Guanosine 5'-triphosphate,3'-diphosphate | cytosol_0 | 2.7.6.5 | (fig|444454.5.peg.2684) or (fig|444454.5.peg.3628) | -
Guanosine 3'-diphosphate 5'-triphosphate 5'-phosphohydrolase | H2O + Guanosine 5'-triphosphate,3'-diphosphate => Phosphate + H+ + Guanosine 3',5'-bis(diphosphate) | cytosol_0 | 3.6.1.11, 3.6.1.40 | (fig|444454.5.peg.548) or (fig|444454.5.peg.3799) | -
guanosine 3 5 bisdiphosphate 3 diphosphohydrolase | H2O + Guanosine 3',5'-bis(diphosphate) => PPi + GDP | cytosol_0 | 3.1.7.2 | fig|444454.5.peg.3628 | -
ATP diphosphate lyase cyclizing 3 5 cyclic AMP forming | ATP => PPi + H+ + cAMP | cytosol_0 | 4.6.1.1 | ((fig|444454.5.peg.2985) or (fig|444454.5.peg.3825)) or ((fig|444454.5.peg.3825) or (fig|444454.5.peg.2985)) | -
Adenosine 3',5'-phosphate 5'-nucleotidohydrolase | H2O + cAMP <=> AMP + H+ | cytosol_0 | 3.1.4.17, 3.1.4.53 | fig|444454.5.peg.2968 | -
Urea amidohydrolase | H2O + 2 H+ + Urea => CO2 + 2 NH3 | cytosol_0 | 3.5.1.5 | ((fig|444454.5.peg.5818) and (fig|444454.5.peg.5820) and (fig|444454.5.peg.5819)) or ((fig|444454.5.peg.5822) and ((fig|444454.5.peg.581) or (fig|444454.5.peg.5817)) and (fig|444454.5.peg.5821) and (fig|444454.5.peg.5823)) | -
2',3'-Cyclic AMP 3'-nucleotidohydrolase | H2O + 2',3'-Cyclic AMP => H+ + 3'-AMP | cytosol_0 | 3.1.4.16 | (fig|444454.5.peg.4277) or (fig|444454.5.peg.4280) | -
2',3'-Cyclic GMP 3'-nucleotidohydrolase | H2O + 2',3'-Cyclic GMP => H+ + Gp | cytosol_0 | 3.1.4.16 | (fig|444454.5.peg.4280) or (fig|444454.5.peg.4277) | -
2'-Deoxyadenosine 5'-monophosphate phosphohydrolase | H2O + dAMP => Phosphate + Deoxyadenosine | cytosol_0 | 3.1.3.5 | fig|444454.5.peg.5014 | -
Deoxyadenosine aminohydrolase | H2O + H+ + Deoxyadenosine => NH3 + Deoxyinosine | cytosol_0 | 3.5.4.4 | fig|444454.5.peg.5610 | -
2 Deoxyguanosine 5 diphosphate oxidized thioredoxin 2 oxidoreductase | GDP + trdrd => H2O + dGDP + trdox | cytosol_0 | 1.17.4.1 | (fig|444454.5.peg.2044) or ((fig|444454.5.peg.2565) and (fig|444454.5.peg.2567) and (fig|444454.5.peg.2566)) or (fig|444454.5.peg.2043) | -
ATP:carbamate phosphotransferase | ATP + CO2 + NH3 <=> ADP + 2 H+ + Carbamoylphosphate | cytosol_0 | 2.7.2.2 | (fig|444454.5.peg.4834) or (fig|444454.5.peg.5067) | -
5-Hydroxyisourate amidohydrolase | H2O + 5-Hydroxyisourate => H+ + 5-Hydroxy-2-oxo-4-ureido-2,5-dihydro-1H-imidazole-5-carboxylate | cytosol_0 | 3.5.2.17 | fig|444454.5.peg.5930 | -
rxn04457 | 5-Hydroxy-2-oxo-4-ureido-2,5-dihydro-1H-imidazole-5-carboxylate => CO2 + (R)-Allantoin | cytosol_0 | - | unknown gene | -
allantoate amidinohydrolase (decarboxylating) | H2O + 2 H+ + Allantoate => CO2 + NH3 + Ureidoglycine | cytosol_0 | 3.5.3.9 | fig|444454.5.peg.5062 | -
Ureidoglycine aminohydrolase | H2O + Ureidoglycine <=> NH3 + Ureidoglycolate | cytosol_0 | 3.5.3.-, 3.5.3.26 | fig|444454.5.peg.5062 | -
(S)-Ureidoglycolate:NADP+ oxidoreductase | NADP + Ureidoglycolate <=> NADPH + H+ + Oxalurate | cytosol_0 | 1.1.1.154 | (fig|444454.5.peg.5063) or (fig|444454.5.peg.5063) | -
(S)-Ureidoglycolate:NAD+ oxidoreductase | NAD + Ureidoglycolate <=> NADH + H+ + Oxalurate | cytosol_0 | 1.1.1.154, 1.1.1.350 | (fig|444454.5.peg.5063) or (fig|444454.5.peg.5063) | -
2 Deoxyadenosine 5 triphosphate oxydized thioredoxin 2 oxidoreductase | ATP + trdrd => H2O + dATP + trdox | cytosol_0 | 1.17.4.2 | fig|444454.5.peg.4307 | -